One subsystem of Xylella fastidiosa 9a5c SEED model (ModelSEED/ProjectNotebooks), a genome-scale metabolic model of Xylella fastidiosa 9a5c: 11 reactions and 11 genes.

reaction | equation | compartment | EC | gene rule | PMID
IMP 1,2-hydrolase (decyclizing) | H2O + IMP ⇌ FAICAR | cytosol | 3.5.4.10 | peg.1964 | -
10-Formyltetrahydrofolate:5'-phosphoribosyl-5-amino-4- | 10-Formyltetrahydrofolate + AICAR ⇌ Tetrahydrofolate + FAICAR | cytosol | 2.1.2.3 | peg.1964 | -
10-Formyltetrahydrofolate:5'-phosphoribosylglycinamide | 10-Formyltetrahydrofolate + GAR ⇌ H+ + Tetrahydrofolate + N-Formyl-GAR | cytosol | 2.1.2.2 | peg.582 | -
5'-Phosphoribosylformylglycinamide:L-glutamine amido-ligase | H2O + ATP + L-Glutamine + N-Formyl-GAR → ADP + Phosphate + L-Glutamate + H+ + 5'-Phosphoribosylformylglycinamidine | cytosol | 6.3.5.3 | peg.1419 | -
2-(Formamido)-N1-(5-phosphoribosyl)acetamidine cyclo-ligase | ATP + 5'-Phosphoribosylformylglycinamidine ⇌ ADP + Phosphate + H+ + AIR | cytosol | 6.3.3.1 | peg.584 | -
1-(5-Phosphoribosyl)-5-amino-4-carboxyimidazole:L-aspartate ligase | ATP + L-Aspartate + 5'-Phosphoribosyl-4-carboxy-5-aminoimidazole → ADP + Phosphate + 2 H+ + SAICAR | cytosol | 6.3.2.6 | peg.205 | -
1-(5'-Phosphoribosyl)-5-amino-4-(N-succinocarboxamide)-imidazole | SAICAR ⇌ Fumarate + AICAR | cytosol | 4.3.2.2 | peg.1549 | -
ATP:D-ribose-5-phosphate pyrophosphotransferase | ATP + ribose-5-phosphate ⇌ AMP + PRPP | cytosol | 2.7.6.1 | peg.2628 | -
5-Phosphoribosylamine:pyrophosphate phosphoribosyltransferase | H2O + L-Glutamine + PRPP → PPi + L-Glutamate + 5-Phosphoribosylamine | cytosol | 2.4.2.14 | peg.1938 | -
5-Phospho-D-ribosylamine:glycine ligase (ADP-forming) | ATP + Glycine + 5-Phosphoribosylamine → ADP + Phosphate + H+ + GAR | cytosol | 6.3.4.13 | peg.1965 | -
1-(5-Phospho-D-ribosyl)-5-amino-4-imidazolecarboxylate carboxy-lyase | H+ + 5'-Phosphoribosyl-4-carboxy-5-aminoimidazole → CO2 + AIR | cytosol | 4.1.1.21 | peg.2655 and peg.2656 | -

Subsystem: De Novo Purine Biosynthesis